One subsystem of 1224745.3 (emmamglass/PATHGENN), a genome-scale metabolic model of Clostridioides difficile BJ08: 3 reactions and 3 genes.
The model file names no subsystems; reactions are grouped by the subsystem or pathway that their identifiers have in BiGG, VMH, KEGG or MetaCyc, so a group may be only a fragment of its pathway.
The model names genes by KEGG entries, such as dga:DEGR_01000. These are probably homologs, not this organism's own genes.

1. Biotin:CoA ligase (AMP-forming), EC 6.2.1.11, 6.3.4.10, 6.3.4.11
   BIOT + ATP -> Biotinyl-5-AMP + PPi  (cytosol)
   Genes: dga:DEGR_01000 or cdf:CD630_35580

2. Biotinyl-5'-AMP:apo-[carboxylase] ligase (AMP-forming), EC 6.3.4.10, 6.3.4.11, 6.3.4.15
   Apo-[carboxylase] + Biotinyl-5-AMP <-> AMP + 2 H+ + Holo-[carboxylase]  (cytosol)
   Genes: dga:DEGR_01000 or cdf:CD630_35580

3. 7,8-Diaminononanoate:carbon-dioxide cyclo-ligase, EC 6.3.3.3
   7-8-Diaminononanoate + ATP + CO2 -> Dethiobiotin + ADP + Phosphate + 3 H+  (cytosol)
   Genes: sgl:SG1466

Subsystem: Biotin metabolism